Path2Models BMID000000140628: Glycolysis / Gluconeogenesis
Organism: Burkholderia pseudomallei (strain 1106a)
42 reactions and 90 genes.
The model assigns no subsystems; reactions are grouped by the KEGG pathway of their KEGG reaction, so a group may be only a fragment of its pathway. Arrows are two-way because the pipeline did not curate directions.

1. D-fructose-1,6-bisphosphate D-glyceraldehyde-3-phosphate-lyase (glycerone-phosphate-forming) (MNXR2184_i), EC 4.1.2.13
   D-fructofuranose 1,6-bisphosphate(4-) <-> D-glyceraldehyde 3-phosphate + glycerone phosphate  (intracellular)
   Genes: BURPS1106A_0841 or MetaCyc_GHVF_6005_MONOMER or MetaCyc_GHVF_637_MONOMER or MetaCyc_GHVF_840_MONOMER

2. D-glyceraldehyde-3-phosphate:NAD+ oxidoreductase (phosphorylating) (MNXR2549_i), EC 1.2.1.12, 1.2.1.13, 1.2.1.59
   H(+) + NADH(2-) + 3-phosphonato-D-glyceroyl phosphate(4-) <-> D-glyceraldehyde 3-phosphate + NAD(+) + phosphate  (intracellular)
   Genes: BURPS1106A_3467 or MetaCyc_GHVF_3467_MONOMER

3. D-glyceraldehyde-3-phosphate aldose-ketose-isomerase (MNXR5115_i), EC 5.3.1.1
   glycerone phosphate <-> D-glyceraldehyde 3-phosphate  (intracellular)
   Genes: BURPS1106A_1296 or MetaCyc_GHVF_1295_MONOMER

4. D-glyceraldehyde-3-phosphate:NADP+ oxidoreductase (phosphorylating) (MNXR2550_i), EC 1.2.1.13, 1.2.1.59
   H(+) + 3-phosphonato-D-glyceroyl phosphate(4-) + NADPH <-> NADP(+) + D-glyceraldehyde 3-phosphate + phosphate  (intracellular)
   Genes: BURPS1106A_3467

5. D-glyceraldehyde-3-phosphate:ferredoxin oxidoreductase (MNXR8399_i), EC 1.2.7.5, 1.2.7.6
   2 H(+) + 3-phospho-D-glycerate + 2 reduced ferredoxin <-> 2 oxidized ferredoxin + H2O + D-glyceraldehyde 3-phosphate  (intracellular)

6. pyruvate:ferredoxin 2-oxidoreductase (CoA-acetylating) (MNXR56605_i), EC 1.2.7.-, 1.2.7.1
   H(+) + CO(2) + reduced ferredoxin + acetyl-CoA(4-) <-> CoA + oxidized ferredoxin + pyruvate  (intracellular)
   Genes: BURPS1106A_1774 or BURPS1106A_2665 or BURPS1106A_2666 or BURPS1106A_2667 or BURPS1106A_A2324 or BURPS1106A_A3064

7. pyruvate:thiamin diphosphate acetaldehydetransferase (decarboxylating) (MNXR59103_i), EC 1.2.4.1, 2.2.1.6, 4.1.1.1
   H(+) + H(+) + pyruvate + Thiamine diphosphate <-> CO(2) + 2-Hydroxyethyl-ThPP  (intracellular)
   Genes: BURPS1106A_2667 or BURPS1106A_A2324 or BURPS1106A_1281 or BURPS1106A_1282 or BURPS1106A_4004 or BURPS1106A_A0561 or BURPS1106A_A1240 or BURPS1106A_A2550 or BURPS1106A_1774 or BURPS1106A_2665 or BURPS1106A_2666 or BURPS1106A_A3064 or MetaCyc_GHVF_6302_MONOMER or MetaCyc_GHVF_2667_MONOMER

8. R03270 (MNXR59470_i), EC 1.2.4.1
   H(+) + [Dihydrolipoyllysine-residue acetyltransferase] S-acetyldihydrolipoyllysine + Thiamine diphosphate <-> 2-Hydroxyethyl-ThPP + Enzyme N6-(lipoyl)lysine  (intracellular)
   Genes: BURPS1106A_2667 or BURPS1106A_A2324 or BURPS1106A_1774 or BURPS1106A_2665 or BURPS1106A_2666 or BURPS1106A_A3064

9. enzyme N6-(dihydrolipoyl)lysine:NAD+ oxidoreductase (MNXR60456_i), EC 1.8.1.4
   H(+) + NADH(2-) + Enzyme N6-(lipoyl)lysine <-> dihydrolipoylprotein + NAD(+)  (intracellular)
   Genes: BURPS1106A_1774 or BURPS1106A_2665 or BURPS1106A_A3064 or BURPS1106A_1772 or BURPS1106A_1773 or BURPS1106A_A3065 or BURPS1106A_A3066 or BURPS1106A_A3067 or BURPS1106A_2666 or BURPS1106A_2667 or BURPS1106A_A2324

10. acetyl-CoA:enzyme N6-(dihydrolipoyl)lysine S-acetyltransferase (MNXR15075_i), EC 2.3.1.12
   dihydrolipoylprotein + acetyl-CoA(4-) <-> CoA + [Dihydrolipoyllysine-residue acetyltransferase] S-acetyldihydrolipoyllysine  (intracellular)
   Genes: BURPS1106A_2666 or BURPS1106A_1774 or BURPS1106A_2665 or BURPS1106A_2667 or BURPS1106A_A2324 or BURPS1106A_A3064

11. Acetaldehyde:NAD+ oxidoreductase (MNXR657_i), EC 1.17.1.4, 1.2.1.18, 1.2.1.19, 1.2.1.21, 1.2.1.22, 1.2.1.24, 1.2.1.28, 1.2.1.3, 1.2.1.31, 1.2.1.32, 1.2.1.36, 1.2.1.39, 1.2.1.41, 1.2.1.46, 1.2.1.47, 1.2.1.48, 1.2.1.5, 1.2.1.69, 1.2.1.8, 1.5.1.12
   H2O + acetaldehyde + NAD(+) <-> 2 H(+) + NADH(2-) + acetate  (intracellular)
   Genes: BURPS1106A_1083 or BURPS1106A_2184 or BURPS1106A_4008 or BURPS1106A_A0435 or BURPS1106A_A1242 or BURPS1106A_A1983 or MetaCyc_GHVF_4128_MONOMER or MetaCyc_GHVF_4553_MONOMER or MetaCyc_GHVF_4577_MONOMER or MetaCyc_GHVF_4728_MONOMER or MetaCyc_GHVF_4901_MONOMER or MetaCyc_GHVF_5325_MONOMER or MetaCyc_GHVF_6631_MONOMER or MetaCyc_GHVF_1082_MONOMER or MetaCyc_GHVF_2184_MONOMER

12. Acetate:CoA ligase (ADP-forming) (MNXR9724_i), EC 6.2.1.13
   CoA + acetate + ATP <-> acetyl-CoA(4-) + ADP + phosphate  (intracellular)
   Genes: BURPS1106A_A2882 or BURPS1106A_1539 or BURPS1106A_A0530 or BURPS1106A_A0827

13. Acetate:CoA ligase (AMP-forming) (MNXR453_i), EC 6.2.1.1
   diphosphate(3-) + AMP + acetyl-CoA(4-) <-> CoA + acetate + ATP  (intracellular)
   Genes: BURPS1106A_1539 or BURPS1106A_A0530 or BURPS1106A_A0827 or BURPS1106A_A2882 or MetaCyc_GHVF_4616_MONOMER or MetaCyc_GHVF_1540_MONOMER

14. Acetaldehyde:NADP+ oxidoreductase (MNXR658_i), EC 1.2.1.3, 1.2.1.4, 1.2.1.5
   H2O + NADP(+) + acetaldehyde <-> 2 H(+) + acetate + NADPH  (intracellular)
   Genes: BURPS1106A_1083 or BURPS1106A_2184 or BURPS1106A_4008 or BURPS1106A_A0435 or BURPS1106A_A1242 or BURPS1106A_A1983

15. ethanol:NAD+ oxidoreductase (MNXR648_i), EC 1.1.1.1, 1.1.1.6, 1.1.1.71, 1.1.1.78
   H(+) + NADH(2-) + acetaldehyde <-> ethanol + NAD(+)  (intracellular)
   Genes: BURPS1106A_0866 or BURPS1106A_2097 or BURPS1106A_A2605 or BURPS1106A_A2642 or MetaCyc_GHVF_5776_MONOMER or MetaCyc_GHVF_865_MONOMER

16. Ethanol:NADP+ oxidoreductase (MNXR649_i), EC 1.1.1.1, 1.1.1.184, 1.1.1.191, 1.1.1.2, 1.1.1.21, 1.1.1.215, 1.1.1.263, 1.1.1.265, 1.1.1.283, 1.1.1.71, 1.1.1.72, 1.1.1.79, 1.1.1.91
   H(+) + NADPH + acetaldehyde <-> ethanol + NADP(+)  (intracellular)
   Genes: BURPS1106A_0866 or BURPS1106A_2097 or BURPS1106A_A2605 or BURPS1106A_A2642

17. ethanol:cytochrome c oxidoreductase (MNXR59803_i), EC 1.1.2.8
   2 H(+) + 2 ferrocytochrome c + acetaldehyde <-> 2 ferricytochrome c + ethanol  (intracellular)
   Genes: BURPS1106A_0866 or BURPS1106A_2097 or BURPS1106A_A2605 or BURPS1106A_A2642

18. ethanol:cytochrome c oxidoreductase (MNXR61040_i), EC 1.1.2.7
   2 H(+) + 2 a reduced cytochrome cL + acetaldehyde <-> ethanol + 2 Cytochrome cL  (intracellular)
   Genes: BURPS1106A_0866 or BURPS1106A_2097 or BURPS1106A_A2605 or BURPS1106A_A2642

19. (S)-Lactate:NAD+ oxidoreductase (MNXR3215_i), EC 1.1.1.27
   H(+) + NADH(2-) + pyruvate <-> (S)-lactate + NAD(+)  (intracellular)
   Genes: BURPS1106A_A2112 or BURPS1106A_A2872 or MetaCyc_GHVF_4552_MONOMER or MetaCyc_GHVF_6954_MONOMER

20. GTP:oxaloacetate carboxy-lyase (adding GTP;phosphoenolpyruvate-forming) (MNXR55831_i), EC 4.1.1.32
   H(+) + oxaloacetate + GTP <-> CO(2) + GDP(2-) + phosphoenolpyruvate  (intracellular)
   Genes: BURPS1106A_1475 or BURPS1106A_1075 or MetaCyc_GHVF_1476_MONOMER

21. ITP:oxaloacetate carboxy-lyase (adding ITP; phosphoenolpyruvate-forming) (MNXR57656_i), EC 4.1.1.32, 4.1.1.49
   H(+) + CO(2) + phosphoenolpyruvate + IDP <-> ITP(3-) + oxaloacetate  (intracellular)
   Genes: BURPS1106A_1475 or BURPS1106A_1075

22. ATP:oxaloacetate carboxy-lyase (transphosphorylating;phosphoenolpyruvate-forming) (MNXR4383_i), EC 4.1.1.49
   CO(2) + ADP + phosphoenolpyruvate <-> ATP + oxaloacetate  (intracellular)
   Genes: BURPS1106A_1075 or BURPS1106A_1475

23. ATP:pyruvate 2-O-phosphotransferase (MNXR4545_i), EC 2.7.1.40
   pyruvate + ATP <-> H(+) + ADP + phosphoenolpyruvate  (intracellular)
   Genes: BURPS1106A_0840 or BURPS1106A_A0174 or BURPS1106A_2231 or BURPS1106A_2470 or MetaCyc_GHVF_4259_MONOMER or MetaCyc_GHVF_839_MONOMER

24. 2-phospho-D-glycerate hydro-lyase (phosphoenolpyruvate-forming) (MNXR1898_i), EC 4.2.1.11
   H2O + phosphoenolpyruvate <-> 2-phospho-D-glycerate  (intracellular)
   Genes: BURPS1106A_2631 or MetaCyc_GHVF_2630_MONOMER

25. 2-Phospho-D-glycerate 2,3-phosphomutase (MNXR4195_i), EC 5.4.2.1, 5.4.2.4
   3-phospho-D-glycerate <-> 2-phospho-D-glycerate  (intracellular)
   Genes: BURPS1106A_0497 or BURPS1106A_1324 or BURPS1106A_3404 or MetaCyc_GHVF_6596_MONOMER or MetaCyc_GHVF_496_MONOMER or MetaCyc_GHVF_1323_MONOMER or MetaCyc_GHVF_3404_MONOMER

26. ATP:D-fructose-6-phosphate 1-phosphotransferase (MNXR39694_i), EC 2.7.1.11
   H(+) + D-fructofuranose 1,6-bisphosphate(4-) + ADP <-> ATP + beta-D-fructofuranose 6-phosphate(2-)  (intracellular)
   Genes: BURPS1106A_A2659 or BURPS1106A_2987 or MetaCyc_GHVF_6741_MONOMER

27. D-Fructose-1,6-bisphosphate 1-phosphohydrolase (MNXR39683_i), EC 3.1.3.11
   H2O + D-fructofuranose 1,6-bisphosphate(4-) <-> beta-D-fructofuranose 6-phosphate(2-) + phosphate  (intracellular)
   Genes: BURPS1106A_2987 or BURPS1106A_A2659 or MetaCyc_GHVF_2987_MONOMER

28. alpha-D-Glucose 6-phosphate ketol-isomerase (MNXR35757_i), EC 5.3.1.9
   beta-D-fructofuranose 6-phosphate(2-) <-> alpha-D-glucose 6-phosphate(2-)  (intracellular)
   Genes: BURPS1106A_2347 or MetaCyc_GHVF_2347_MONOMER

29. alpha-D-Glucose 1-phosphate 1,6-phosphomutase (MNXR34277_i), EC 5.4.2.10, 5.4.2.2, 5.4.2.5, 5.4.2.6, 5.4.2.8
   alpha-D-glucose 6-phosphate(2-) <-> alpha-D-glucose 1-phosphate(2-)  (intracellular)
   Genes: BURPS1106A_3119 or MetaCyc_GHVF_3119_MONOMER

30. alpha-D-Glucose 6-phosphate ketol-isomerase (MNXR6501_i), EC 5.1.3.15, 5.3.1.9
   alpha-D-glucose 6-phosphate(2-) <-> beta-D-glucose 6-phosphate(2-)  (intracellular)
   Genes: BURPS1106A_2347

31. D-glucose-6-phosphate aldose-ketose-isomerase (MNXR31472_i), EC 5.3.1.9
   beta-D-fructofuranose 6-phosphate(2-) <-> beta-D-glucose 6-phosphate(2-)  (intracellular)
   Genes: BURPS1106A_2347 or MetaCyc_GHVF_2347_MONOMER

32. ATP:beta-D-glucose 6-phosphotransferase (MNXR5673_i), EC 2.7.1.1, 2.7.1.2
   H(+) + beta-D-glucose 6-phosphate(2-) + ADP <-> beta-D-glucose + ATP  (intracellular)
   Genes: BURPS1106A_3055 or MetaCyc_GHVF_3055_MONOMER

33. Polyphosphate:D-glucose 6-phosphotransferase (MNXR14975_i), EC 2.7.1.63
   beta-D-glucose + an oligophosphate <-> an oligophosphate + beta-D-glucose 6-phosphate(2-)  (intracellular)
   Genes: BURPS1106A_3055

34. Polyphosphate:D-glucose 6-phosphotransferase (MNXR14977_i), EC 2.7.1.63
   an oligophosphate + alpha-D-glucose <-> an oligophosphate + alpha-D-glucose 6-phosphate(2-)  (intracellular)
   Genes: BURPS1106A_3055

35. ATP:alpha-D-glucose 6-phosphotransferase (MNXR14890_i), EC 2.7.1.1, 2.7.1.2
   H(+) + alpha-D-glucose 6-phosphate(2-) + ADP <-> ATP + alpha-D-glucose  (intracellular)
   Genes: BURPS1106A_3055

36. alpha-D-Glucose 6-phosphate phosphohydrolase (MNXR14892_i), EC 3.1.3.9
   H2O + alpha-D-glucose 6-phosphate(2-) <-> phosphate + alpha-D-glucose  (intracellular)
   Genes: BURPS1106A_3055

37. ADP:D-glucose 6-phosphotransferase (MNXR18584_i), EC 2.7.1.147
   H(+) + AMP + alpha-D-glucose 6-phosphate(2-) <-> ADP + alpha-D-glucose  (intracellular)
   Genes: BURPS1106A_3055

38. D-glucose 1-epimerase (MNXR6549_i), EC 5.1.3.3
   beta-D-glucose <-> alpha-D-glucose  (intracellular)
   Genes: MetaCyc_GHVF_1544_MONOMER or MetaCyc_GHVF_3482_MONOMER

39. ADP:D-glucose 6-phosphotransferase (MNXR18585_i), EC 2.7.1.147
   H(+) + AMP + beta-D-glucose 6-phosphate(2-) <-> beta-D-glucose + ADP  (intracellular)
   Genes: BURPS1106A_3055

40. ADP:D-fructose-6-phosphate 1-phosphotransferase (MNXR39702_i), EC 2.7.1.146
   H(+) + AMP + D-fructofuranose 1,6-bisphosphate(4-) <-> ADP + beta-D-fructofuranose 6-phosphate(2-)  (intracellular)
   Genes: BURPS1106A_2987 or BURPS1106A_A2659

41. 3-phospho-D-glycerate 1,2-phosphomutase (MNXR1775_i), EC 5.4.2.1, 5.4.2.4
   H(+) + 2,3-bisphosphonato-D-glycerate(5-) <-> 3-phosphonato-D-glyceroyl phosphate(4-)  (intracellular)
   Genes: MetaCyc_GHVF_496_MONOMER

42. ATP:3-phospho-D-glycerate 1-phosphotransferase (MNXR4189_i), EC 2.7.2.3
   3-phosphonato-D-glyceroyl phosphate(4-) + ADP <-> 3-phospho-D-glycerate + ATP  (intracellular)
   Genes: BURPS1106A_0838 or MetaCyc_GHVF_837_MONOMER

Genes: BURPS1106A_0841, MetaCyc_GHVF_6005_MONOMER, MetaCyc_GHVF_637_MONOMER, MetaCyc_GHVF_840_MONOMER, BURPS1106A_1083, BURPS1106A_2184, BURPS1106A_4008, BURPS1106A_A0435, BURPS1106A_A1242, BURPS1106A_A1983, MetaCyc_GHVF_4128_MONOMER, MetaCyc_GHVF_4553_MONOMER, MetaCyc_GHVF_4577_MONOMER, MetaCyc_GHVF_4728_MONOMER, MetaCyc_GHVF_4901_MONOMER, MetaCyc_GHVF_5325_MONOMER, MetaCyc_GHVF_6631_MONOMER, MetaCyc_GHVF_1082_MONOMER, MetaCyc_GHVF_2184_MONOMER, BURPS1106A_A2882, BURPS1106A_1539, BURPS1106A_A0530, BURPS1106A_A0827, BURPS1106A_0866, BURPS1106A_2097, BURPS1106A_A2605, BURPS1106A_A2642, MetaCyc_GHVF_5776_MONOMER, MetaCyc_GHVF_865_MONOMER, BURPS1106A_2667, BURPS1106A_A2324, BURPS1106A_1281, BURPS1106A_1282, BURPS1106A_4004, BURPS1106A_A0561, BURPS1106A_A1240, BURPS1106A_A2550, BURPS1106A_1774, BURPS1106A_2665, BURPS1106A_2666, BURPS1106A_A3064, MetaCyc_GHVF_6302_MONOMER, MetaCyc_GHVF_2667_MONOMER, BURPS1106A_0840, BURPS1106A_A0174, BURPS1106A_2231, BURPS1106A_2470, MetaCyc_GHVF_4259_MONOMER, MetaCyc_GHVF_839_MONOMER, BURPS1106A_2631, MetaCyc_GHVF_2630_MONOMER, BURPS1106A_0497, BURPS1106A_1324, BURPS1106A_3404, MetaCyc_GHVF_6596_MONOMER, MetaCyc_GHVF_496_MONOMER, MetaCyc_GHVF_1323_MONOMER, MetaCyc_GHVF_3404_MONOMER, BURPS1106A_3467, MetaCyc_GHVF_3467_MONOMER, BURPS1106A_1296, MetaCyc_GHVF_1295_MONOMER, BURPS1106A_A2659, BURPS1106A_2987, MetaCyc_GHVF_6741_MONOMER, MetaCyc_GHVF_2987_MONOMER, BURPS1106A_2347, MetaCyc_GHVF_2347_MONOMER, BURPS1106A_3119, MetaCyc_GHVF_3119_MONOMER, BURPS1106A_3055, MetaCyc_GHVF_3055_MONOMER, BURPS1106A_1772, BURPS1106A_1773, BURPS1106A_A3065, BURPS1106A_A3066, BURPS1106A_A3067, BURPS1106A_0838, MetaCyc_GHVF_837_MONOMER, BURPS1106A_1475, BURPS1106A_1075, MetaCyc_GHVF_1476_MONOMER, MetaCyc_GHVF_4616_MONOMER, MetaCyc_GHVF_1540_MONOMER, BURPS1106A_A2112, BURPS1106A_A2872, MetaCyc_GHVF_4552_MONOMER, MetaCyc_GHVF_6954_MONOMER, MetaCyc_GHVF_1544_MONOMER, MetaCyc_GHVF_3482_MONOMER